One subsystem of Path2Models BMID000000141509, a genome-scale metabolic model of Clostridium thermocellum (strain ATCC 27405 / DSM 1237): 70 reactions and 68 genes.
The model assigns no subsystems; reactions are grouped by the KEGG pathway of their KEGG reaction, so a group may be only a fragment of its pathway. Arrows are two-way because the pipeline did not curate directions.

reaction | equation | compartment | EC | gene rule | PMID
ATP:UMP phosphotransferase | UDP + ADP ⇌ ATP + UMP(2-) | intracellular | 2.7.4.14, 2.7.4.22, 2.7.4.25, 2.7.4.4 | pyrH [Cthe_1004] or cmk [Cthe_0712] or MetaCyc_GIW8_1039_MONOMER or MetaCyc_GIW8_739_MONOMER | -
UMP:diphosphate phospho-alpha-D-ribosyltransferase | uracil + 5-phosphoribosyl diphosphate ⇌ diphosphate(3-) + UMP(2-) | intracellular | 2.4.2.9 | pyrR [Cthe_0954] or upp [Cthe_2598] or MetaCyc_GIW8_988_MONOMER or MetaCyc_GIW8_2689_MONOMER | -
UTP:RNA uridylyltransferase | diphosphate(3-) + A 3'-phosphopolynucleotide ⇌ UTP (3-) + A 3'-phosphopolynucleotide | intracellular | 2.7.7.48, 2.7.7.52, 2.7.7.6 | rpoZ [Cthe_1314] or rpoB [Cthe_2724] or rpoC [Cthe_2725] or CTHE_RS15295 [Cthe_2932] | -
polyribonucleotide:phosphate uridylyltransferase | UDP + A 3'-phosphopolynucleotide ⇌ A 3'-phosphopolynucleotide + phosphate | intracellular | 2.7.7.8 | CTHE_RS02170 [Cthe_0418] | -
CTP:RNA cytidylyltransferase (DNA-directed) | A 3'-phosphopolynucleotide + CTP(3-) ⇌ diphosphate(3-) + A 3'-phosphopolynucleotide | intracellular | 2.7.7.48, 2.7.7.6 | rpoZ [Cthe_1314] or rpoB [Cthe_2724] or rpoC [Cthe_2725] or CTHE_RS15295 [Cthe_2932] | -
polyribonucleotide:phosphate cytidylyltransferase | CDP + A 3'-phosphopolynucleotide ⇌ A 3'-phosphopolynucleotide + phosphate | intracellular | 2.7.7.8 | CTHE_RS02170 [Cthe_0418] | -
Deoxycytidine triphosphate:DNA deoxynucleotidyltransferase (DNA-directed) | diphosphate(3-) + DNA ⇌ dCTP(3-) + DNA | intracellular | 2.7.7.7 | polA [Cthe_0886] or CTHE_RS05155 [Cthe_0996] or holA [Cthe_1040] or CTHE_RS06565 [Cthe_1264] or CTHE_RS08530 [Cthe_1650] or holB [Cthe_2105] or dnaX [Cthe_2144] or dnaN [Cthe_2372] | -
dCTP:uridine 5'-phosphotransferase | 2 H(+) + dCDP + UMP(2-) ⇌ uridine + dCTP(3-) | intracellular | 2.7.1.48 | CTHE_RS01740 [Cthe_0332] | -
dCTP:cytidine 5'-phosphotransferase | 2 H(+) + CMP + dCDP ⇌ cytidine + dCTP(3-) | intracellular | 2.7.1.48 | CTHE_RS01740 [Cthe_0332] | -
ATP:cytidine 5'-phosphotransferase | H(+) + CMP + ADP ⇌ ATP + cytidine | intracellular | 2.7.1.-, 2.7.1.48, 2.7.1.76 | CTHE_RS01740 [Cthe_0332] | -
UTP:cytidine 5'-phosphotransferase | 2 H(+) + UDP + CMP ⇌ UTP (3-) + cytidine | intracellular | 2.7.1.48 | CTHE_RS01740 [Cthe_0332] | -
GTP:cytidine 5'-phosphotransferase | H(+) + cytidine + GTP ⇌ H(+) + GDP(2-) + CMP | intracellular | 2.7.1.-, 2.7.1.48 | CTHE_RS01740 [Cthe_0332] | -
GTP:uridine 5'-phosphotransferase | H(+) + uridine + GTP ⇌ H(+) + GDP(2-) + UMP(2-) | intracellular | 2.7.1.48 | CTHE_RS01740 [Cthe_0332] or MetaCyc_GIW8_348_MONOMER | -
ATP:uridine 5'-phosphotransferase | H(+) + ADP + UMP(2-) ⇌ uridine + ATP | intracellular | 2.7.1.48 | CTHE_RS01740 [Cthe_0332] or MetaCyc_GIW8_348_MONOMER | -
UTP:uridine 5'-phosphotransferase | 2 H(+) + UDP + UMP(2-) ⇌ UTP (3-) + uridine | intracellular | 2.7.1.48 | CTHE_RS01740 [Cthe_0332] | -
ITP:uridine 5'-phosphotransferase | 2 H(+) + UMP(2-) + IDP ⇌ uridine + ITP(3-) | intracellular | 2.7.1.48 | CTHE_RS01740 [Cthe_0332] | -
ITP:cytidine 5'-phosphotransferase | 2 H(+) + CMP + IDP ⇌ cytidine + ITP(3-) | intracellular | 2.7.1.48 | CTHE_RS01740 [Cthe_0332] | -
dATP:cytidine 5'-phosphotransferase | H(+) + CMP + dADP ⇌ dATP + cytidine | intracellular | 2.7.1.48 | CTHE_RS01740 [Cthe_0332] | -
dGTP:cytidine 5'-phosphotransferase | 2 H(+) + CMP + dGDP ⇌ cytidine + dGTP(3-) | intracellular | 2.7.1.48 | CTHE_RS01740 [Cthe_0332] | -
dTTP:cytidine 5'-phosphotransferase | 2 H(+) + dTDP + CMP ⇌ cytidine + dTTP(3-) | intracellular | 2.7.1.48 | CTHE_RS01740 [Cthe_0332] | -
dUTP:cytidine 5'-phosphotransferase | 2 H(+) + CMP + dUDP ⇌ cytidine + dUTP(3-) | intracellular | 2.7.1.48 | CTHE_RS01740 [Cthe_0332] | -
Cytidine-5'-monophosphate phosphohydrolase | H2O + CMP ⇌ cytidine + phosphate | intracellular | 3.1.3.1, 3.1.3.2, 3.1.3.5 | yfbR [Cthe_2359] | -
Cytidine aminohydrolase | H(+) + H2O + cytidine ⇌ NH4(+) + uridine | intracellular | 3.5.4.5 | cdd [Cthe_1068] or CTHE_RS08185 [Cthe_1582] or MetaCyc_GIW8_1109_MONOMER or MetaCyc_GIW8_1637_MONOMER | -
CTP aminohydrolase | H(+) + H2O + CTP(3-) ⇌ UTP (3-) + NH4(+) | intracellular | 3.5.4.13 | dcd [Cthe_1477] | -
UTP:ammonia ligase (ADP-forming) | 2 H(+) + CTP(3-) + ADP + phosphate ⇌ UTP (3-) + NH4(+) + ATP | intracellular | 6.3.4.2 | pyrG [Cthe_1923] | -
dCTP aminohydrolase | H(+) + H2O + dCTP(3-) ⇌ NH4(+) + dUTP(3-) | intracellular | 3.5.4.13, 3.5.4.14 | dcd [Cthe_1477] or MetaCyc_GIW8_1530_MONOMER | -
dUTP:uridine 5'-phosphotransferase | 2 H(+) + dUDP + UMP(2-) ⇌ uridine + dUTP(3-) | intracellular | 2.7.1.48 | CTHE_RS01740 [Cthe_0332] | -
2'-Deoxyuridine 5'-triphosphate:oxydized-thioredoxin 2'-oxidoreductase | thioredoxin disulfide + H2O + dUTP(3-) ⇌ UTP (3-) + thioredoxin | intracellular | 1.17.4.2 | CTHE_RS03360 [Cthe_0646] | -
2'-Deoxyuridine 5'-diphosphate:oxidized-thioredoxin 2'-oxidoreductase | thioredoxin + UDP ⇌ thioredoxin disulfide + H2O + dUDP | intracellular | 1.17.4.1 | CTHE_RS00275 [Cthe_0053] or MetaCyc_GIW8_52_MONOMER | -
ATP:dUDP phosphotransferase | H(+) + ATP + dUDP ⇌ dUTP(3-) + ADP | intracellular | 2.7.4.6 | ndk [Cthe_0716] or MetaCyc_GIW8_743_MONOMER | -
dUTP nucleotidohydrolase | H2O + dUTP(3-) ⇌ H(+) + diphosphate(3-) + dUMP | intracellular | 3.6.1.19, 3.6.1.23 | CTHE_RS10825 [Cthe_2085] or CTHE_RS00975 [Cthe_0189] or MetaCyc_GIW8_2146_MONOMER | -
dCMP aminohydrolase | H(+) + H2O + dCMP(2-) ⇌ NH4(+) + dUMP | intracellular | 3.5.4.12, 3.5.4.14 | CTHE_RS13565 [Cthe_2599] or MetaCyc_GIW8_2690_MONOMER | -
ATP:dUMP phosphotransferase | dUDP + ADP ⇌ dUMP + ATP | intracellular | 2.7.4.14, 2.7.4.22, 2.7.4.25, 2.7.4.4, 2.7.4.9, 2.7.4.- | CTHE_RS10940 [Cthe_2107] | -
5,10-Methylenetetrahydrofolate:dUMP C-methyltransferase | (6R)-5,10-methylenetetrahydrofolate + dUMP ⇌ dTMP + dihydrofolate(2-) | intracellular | 2.1.1.45 | thyA [Cthe_1227] or MetaCyc_GIW8_1277_MONOMER | -
ATP:dTMP phosphotransferase | dTDP + ADP ⇌ dTMP + ATP | intracellular | 2.7.4.12, 2.7.4.9 | CTHE_RS10940 [Cthe_2107] or MetaCyc_GIW8_2168_MONOMER | -
Thymidylate 5'-phosphohydrolase | H2O + dTMP ⇌ thymidine + phosphate | intracellular | 3.1.3.35, 3.1.3.5 | yfbR [Cthe_2359] | -
thymidine:phosphate deoxy-alpha-D-ribosyltransferase | thymidine + phosphate ⇌ thymine + 2-deoxy-alpha-D-ribose 1-phosphate(2-) | intracellular | 2.4.2.2, 2.4.2.4 | CTHE_RS03535 [Cthe_0678] or MetaCyc_GIW8_704_MONOMER | -
deoxyuridine:orthophosphate 2-deoxy-D-ribosyltransferase | 2'-deoxyuridine + phosphate ⇌ uracil + 2-deoxy-alpha-D-ribose 1-phosphate(2-) | intracellular | 2.4.2.1, 2.4.2.2, 2.4.2.23, 2.4.2.4 | CTHE_RS06250 [Cthe_1201] or deoD [Cthe_1575] or CTHE_RS03535 [Cthe_0678] | -
Cytosine aminohydrolase | H(+) + H2O + cytosine ⇌ NH4(+) + uracil | intracellular | 3.5.4.1 | - | -
Deoxycytidine aminohydrolase | H(+) + H2O + 2'-deoxycytidine ⇌ NH4(+) + 2'-deoxyuridine | intracellular | 3.5.4.14, 3.5.4.5 | cdd [Cthe_1068] or CTHE_RS08185 [Cthe_1582] | -
Uridine:phosphate alpha-D-ribosyltransferase | uridine + phosphate ⇌ uracil + alpha-D-ribose 1-phosphate(2-) | intracellular | 2.4.2.2, 2.4.2.3 | - | -
uracil hydro-lyase (adding D-ribose 5-phosphate;pseudouridine-5'-phosphate-forming) | H2O + pseudouridine 5'-phosphate(2-) ⇌ uracil + D-ribose 5-phosphate | intracellular | 3.2.-.-, 4.2.1.70 | MetaCyc_GIW8_1023_MONOMER | -
ATP:thymidine 5'-phosphotransferase | H(+) + dTMP + ADP ⇌ ATP + thymidine | intracellular | 2.7.1.21 | - | -
deoxythymidine triphosphate:DNA deoxynucleotidyltransferase (DNA-directed) | diphosphate(3-) + DNA ⇌ dTTP(3-) + DNA | intracellular | 2.7.7.7 | polA [Cthe_0886] or CTHE_RS05155 [Cthe_0996] or holA [Cthe_1040] or CTHE_RS06565 [Cthe_1264] or CTHE_RS08530 [Cthe_1650] or holB [Cthe_2105] or dnaX [Cthe_2144] or dnaN [Cthe_2372] | -
dTTP:uridine 5'-phosphotransferase | 2 H(+) + dTDP + UMP(2-) ⇌ uridine + dTTP(3-) | intracellular | 2.7.1.48 | CTHE_RS01740 [Cthe_0332] | -
ATP:dTDP phosphotransferase | H(+) + dTDP + ATP ⇌ dTTP(3-) + ADP | intracellular | 2.7.4.6 | ndk [Cthe_0716] or MetaCyc_GIW8_743_MONOMER | -
dATP:uridine 5'-phosphotransferase | H(+) + dADP + UMP(2-) ⇌ dATP + uridine | intracellular | 2.7.1.48 | CTHE_RS01740 [Cthe_0332] | -
dGTP:uridine 5'-phosphotransferase | 2 H(+) + dGDP + UMP(2-) ⇌ uridine + dGTP(3-) | intracellular | 2.7.1.48 | CTHE_RS01740 [Cthe_0332] | -
Uridine 5'-monophosphate phosphohydrolase | H2O + UMP(2-) ⇌ uridine + phosphate | intracellular | 3.1.3.1, 3.1.3.2, 3.1.3.25, 3.1.3.31, 3.1.3.5, 3.1.4.16 | yfbR [Cthe_2359] | -
Uridine triphosphate pyrophosphohydrolase | H(+) + diphosphate(3-) + UMP(2-) ⇌ UTP (3-) + H2O | intracellular | 3.1.3.31, 3.1.4.1, 3.6.1.19, 3.6.1.23, 3.6.1.8, 3.6.1.9 | CTHE_RS00975 [Cthe_0189] | -
ATP:UDP phosphotransferase | H(+) + UDP + ATP ⇌ UTP (3-) + ADP | intracellular | 2.7.4.6 | ndk [Cthe_0716] | -
UTP:L-glutamine amido-ligase (ADP-forming) | 2 H(+) + CTP(3-) + ADP + L-glutamate + phosphate ⇌ UTP (3-) + H2O + ATP + L-glutamine zwitterion | intracellular | 6.3.4.2 | pyrG [Cthe_1923] or MetaCyc_GIW8_1986_MONOMER | -
hydrogen-carbonate:L-glutamine amido-ligase (ADP-forming, carbamate-phosphorylating) | H2O + 2 ATP + L-glutamine zwitterion + bicarbonate ⇌ 2 H(+) + carbamoyl phosphate(2-) + 2 ADP + L-glutamate + phosphate | intracellular | 6.3.5.5 | carB [Cthe_0949] or CTHE_RS04910 [Cthe_0950] or carA [Cthe_1867] or carB [Cthe_1868] or MetaCyc_GIW8_983_MONOMER or MetaCyc_GIW8_1928_MONOMER or MetaCyc_GIW8_1929_MONOMER or MetaCyc_GIW8_982_MONOMER | -
carbamoyl-phosphate:L-aspartate carbamoyltransferase | H(+) + N-carbamoyl-L-aspartate(2-) + phosphate ⇌ carbamoyl phosphate(2-) + L-aspartate(1-) | intracellular | 2.1.3.2 | CTHE_RS04925 [Cthe_0953] or MetaCyc_GIW8_986_MONOMER | -
Orotidine-5'-phosphate:diphosphate phospho-alpha-D-ribosyl-transferase | orotate + 5-phosphoribosyl diphosphate ⇌ diphosphate(3-) + orotidine 5'-phosphate(3-) | intracellular | 2.4.2.10 | MetaCyc_GIW8_984_MONOMER | -
orotidine-5'-phosphate carboxy-lyase (UMP-forming) | H(+) + orotidine 5'-phosphate(3-) ⇌ CO(2) + UMP(2-) | intracellular | 4.1.1.23 | pyrF [Cthe_0951] or MetaCyc_GIW8_984_MONOMER | -
NADPH:oxidized-thioredoxin oxidoreductase | H(+) + thioredoxin disulfide + NADPH ⇌ thioredoxin + NADP(+) | intracellular | 1.6.4.5, 1.8.1.9 | CTHE_RS10095 [Cthe_1945] or trxB [Cthe_1946] or MetaCyc_GIW8_2008_MONOMER | -
2'-Deoxyuridine 5'-triphosphate:oxydized-thioredoxin 2'-oxidoreductase | thioredoxin + CTP(3-) ⇌ thioredoxin disulfide + H2O + dCTP(3-) | intracellular | 1.17.4.2 | CTHE_RS03360 [Cthe_0646] | -
ATP:dCDP phosphotransferase | H(+) + ATP + dCDP ⇌ dCTP(3-) + ADP | intracellular | 2.7.4.6 | ndk [Cthe_0716] or MetaCyc_GIW8_743_MONOMER | -
2'-Deoxycytidine diphosphate:oxidized-thioredoxin 2'-oxidoreductase | thioredoxin + CDP ⇌ thioredoxin disulfide + H2O + dCDP | intracellular | 1.17.4.1 | CTHE_RS00275 [Cthe_0053] | -
ATP:dCMP phosphotransferase | dCDP + ADP ⇌ dCMP(2-) + ATP | intracellular | 2.7.4.14, 2.7.4.25, 2.7.4.- | cmk [Cthe_0712] or MetaCyc_GIW8_739_MONOMER | -
2'-Deoxycytidine 5'-monophosphate phosphohydrolase | H2O + dCMP(2-) ⇌ 2'-deoxycytidine + phosphate | intracellular | 3.1.3.-, 3.1.3.5 | yfbR [Cthe_2359] | -
dCDP nucleotidohydrolase | H2O + dCDP ⇌ H(+) + dCMP(2-) + phosphate | intracellular | 3.6.1.12, 3.6.1.15, 3.6.1.19, 3.6.1.6, 3.6.1.9 | cmk [Cthe_0712] | -
(S)-dihydroorotate:fumarate oxidoreductase | orotate + succinate(2-) ⇌ (S)-dihydroorotate + fumarate(2-) | intracellular | 1.3.98.1 | CTHE_RS04895 [Cthe_0947] | -
(S)-dihydroorotate amidohydrolase | H2O + (S)-dihydroorotate ⇌ H(+) + N-carbamoyl-L-aspartate(2-) | intracellular | 3.5.2.3 | CTHE_RS04920 [Cthe_0952] or MetaCyc_GIW8_985_MONOMER | -
(S)-dihydroorotate:quinone oxidoreductase | orotate + a quinol ⇌ a quinone + (S)-dihydroorotate | intracellular | 1.3.5.2 | CTHE_RS04895 [Cthe_0947] | -
(S)-dihydroorotate:NAD+ oxidoreductase | H(+) + NADH(2-) + orotate ⇌ (S)-dihydroorotate + NAD(+) | intracellular | 1.3.1.14, 1.3.3.2, 1.3.99.11 | CTHE_RS04895 [Cthe_0947] | -
ATP:CDP phosphotransferase | H(+) + CDP + ATP ⇌ CTP(3-) + ADP | intracellular | 2.7.4.3, 2.7.4.6 | ndk [Cthe_0716] or MetaCyc_GIW8_743_MONOMER | -
ATP:CMP phosphotransferase | CDP + ADP ⇌ ATP + CMP | intracellular | 2.7.4.14, 2.7.4.25, 2.7.4.3 | cmk [Cthe_0712] or MetaCyc_GIW8_739_MONOMER | -
ATP:pseudouridine 5'-phosphotransferase | H(+) + pseudouridine 5'-phosphate(2-) + ADP ⇌ ATP + pseudouridine | intracellular | 2.7.1.83 | - | -

Genes: CTHE_RS00275, MetaCyc_GIW8_52_MONOMER, pyrH, cmk, MetaCyc_GIW8_1039_MONOMER, MetaCyc_GIW8_739_MONOMER, carB, CTHE_RS04910, carA, MetaCyc_GIW8_983_MONOMER, MetaCyc_GIW8_1928_MONOMER, MetaCyc_GIW8_1929_MONOMER, MetaCyc_GIW8_982_MONOMER, CTHE_RS04925, MetaCyc_GIW8_986_MONOMER, CTHE_RS04920, MetaCyc_GIW8_985_MONOMER, CTHE_RS04895, CTHE_RS02170, rpoZ, rpoB, rpoC, CTHE_RS15295, ndk, dcd, pyrG, MetaCyc_GIW8_1986_MONOMER, pyrR, upp, MetaCyc_GIW8_988_MONOMER, MetaCyc_GIW8_2689_MONOMER, CTHE_RS01740, MetaCyc_GIW8_348_MONOMER, yfbR, MetaCyc_GIW8_743_MONOMER, cdd, CTHE_RS08185, MetaCyc_GIW8_1109_MONOMER, MetaCyc_GIW8_1637_MONOMER, CTHE_RS10095, trxB, MetaCyc_GIW8_2008_MONOMER, CTHE_RS03360, MetaCyc_GIW8_1530_MONOMER, polA, CTHE_RS05155, holA, CTHE_RS06565, CTHE_RS08530, holB, dnaX, dnaN, CTHE_RS13565, MetaCyc_GIW8_2690_MONOMER, CTHE_RS10825, CTHE_RS00975, MetaCyc_GIW8_2146_MONOMER, CTHE_RS10940, CTHE_RS06250, deoD, CTHE_RS03535, thyA, MetaCyc_GIW8_1277_MONOMER, MetaCyc_GIW8_2168_MONOMER, MetaCyc_GIW8_704_MONOMER, pyrF, MetaCyc_GIW8_984_MONOMER, MetaCyc_GIW8_1023_MONOMER

Subsystem: Pyrimidine metabolism